One subsystem of Carnobacterium_maltaromaticum_S44_bc39_testmultiplegenomes (TheMEMOLab/SalmonMicrobialGenomeAtlas_SMGA), a genome-scale metabolic model of Carnobacterium maltaromaticum: 7 reactions and 11 genes.
The model file names no subsystems; reactions are grouped by the subsystem or pathway that their identifiers have in BiGG, VMH, KEGG or MetaCyc, so a group may be only a fragment of its pathway.

- ATP + Pyridoxine -> ADP + H+ + Pyridoxine 5'-phosphate in the cytosol. ATP pyridoxine 5 phosphotransferase (EC 2.7.1.-, 2.7.1.35), encoded by Carnobacterium_maltaromaticum_S44_bc39__testmultiplegenomes.RAST.CDS.914 or Carnobacterium_maltaromaticum_S44_bc39__testmultiplegenomes.RAST.CDS.913.
- ATP + Pyridoxamine -> ADP + H+ + Pyridoxamine 5'-phosphate in the cytosol. ATP pyridoxal 5 phosphotransferase (EC 2.7.1.35), encoded by (Carnobacterium_maltaromaticum_S44_bc39__testmultiplegenomes.RAST.CDS.914 or Carnobacterium_maltaromaticum_S44_bc39__testmultiplegenomes.RAST.CDS.913) or Carnobacterium_maltaromaticum_S44_bc39__testmultiplegenomes.RAST.CDS.702.
- 2-Oxoglutarate + O-Phospho-4-hydroxy-L-threonine <-> L-Glutamate + 2-Oxo-3-hydroxy-4-phosphobutanoate in the cytosol. O Phospho 4 hydroxy L threonine 2 oxoglutarate aminotransferase (EC 2.6.1.52), encoded by Carnobacterium_maltaromaticum_S44_bc39__testmultiplegenomes.RAST.CDS.1056 or Carnobacterium_maltaromaticum_S44_bc39__testmultiplegenomes.RAST.CDS.1055.
- H2O + O-Phospho-4-hydroxy-L-threonine -> Phosphate + 4-Hydroxy-L-threonine in the cytosol. O Phospho 4 hydroxy L threonine phospho lyase adding water (EC 4.2.3.1), encoded by Carnobacterium_maltaromaticum_S44_bc39__testmultiplegenomes.RAST.CDS.353 or Carnobacterium_maltaromaticum_S44_bc39__testmultiplegenomes.RAST.CDS.354 or Carnobacterium_maltaromaticum_S44_bc39__testmultiplegenomes.RAST.CDS.352.
- L-Glutamine + Glyceraldehyde 3-phosphate + D-Ribulose 5-phosphate -> 3 H2O + Phosphate + H+ + Pyridoxal 5'-phosphate + L-Glutamate in the cytosol. Pyridoxal 5 phosphate synthase, encoded by Carnobacterium_maltaromaticum_S44_bc39__testmultiplegenomes.RAST.CDS.2613 or Carnobacterium_maltaromaticum_S44_bc39__testmultiplegenomes.RAST.CDS.2612.
- H2O + Pyridoxal 5'-phosphate -> Phosphate + Pyridoxal in the cytosol. pyridoxal 5 phosphate phosphohydrolase (EC 3.1.3.74), encoded by Carnobacterium_maltaromaticum_S44_bc39__testmultiplegenomes.RAST.CDS.1544.
- ATP + Pyridoxal -> ADP + H+ + Pyridoxal 5'-phosphate in the cytosol. ATP pyridoxal 5 phosphotransferase (EC 2.7.1.35), encoded by (Carnobacterium_maltaromaticum_S44_bc39__testmultiplegenomes.RAST.CDS.913 or Carnobacterium_maltaromaticum_S44_bc39__testmultiplegenomes.RAST.CDS.914) or Carnobacterium_maltaromaticum_S44_bc39__testmultiplegenomes.RAST.CDS.702.

Subsystem: Vitamin B6 metabolism